Fatty acid synthesis in an organism or community that the file does not name
Subsystem of SRR9274769.asm1 (Gibbons-Lab/2021_microbiome_course_data), a genome-scale metabolic model of an organism or community that the file does not name. It holds 4 reactions and 1 gene.
The model file names no subsystems; reactions are grouped by the subsystem or pathway that their identifiers have in BiGG, VMH, KEGG or MetaCyc, so a group may be only a fragment of its pathway.

- Dodecanoyl-ACP (n-C12:0ACP) + 2 H+ + Malonyl-[acyl-carrier protein] + NADPH -> Acyl carrier protein + CO2 + H2O + NADP+ + Cis-tetradec-7-enoyl-[acyl-carrier protein] (n-C14:1) in the cytosol. Fatty acid biosynthesis (n-C14:1), no gene assigned.
- Acetyl-CoA + 23 H+ + 8 Malonyl CoA + 16 NADPH -> 8 CO2 + 9 CoA + 7 H2O + 16 NADP+ + Octadecanoate (n-C18:0) in the cytosol. B-ketoacyl synthetase (octadecanoate) (EC 2.3.1.41), encoded by k141_89_46.
- Acetyl-CoA + 22 H+ + 8 Malonyl CoA + 15 NADPH -> 8 CO2 + 9 CoA + 7 H2O + 15 NADP+ + Octadecenoate (n-C18:1) in the cytosol. B-ketoacyl synthetase (n-C18:1), encoded by k141_89_46.
- Acetyl-CoA + 19 H+ + 7 Malonyl CoA + 13 NADPH -> 7 CO2 + 8 CoA + 6 H2O + Hexadecenoate (n-C16:1) + 13 NADP+ in the cytosol. B-ketoacyl synthetase (n-C16:1), encoded by k141_89_46.